AGORA2 Acinetobacter baumannii NIPH 290: Vitamin B12 metabolism
Organism: Acinetobacter baumannii NIPH 290
13 reactions and 7 genes.

1. Cobinamide adenyltransferase (CBIAT), EC 2.5.1.17
   ATP + Cobinamide + proton ⇌ Adenosyl cobinamide + triphosphate(5-)  (cytosol)
   MetaNetX MNXR81868

2. Adenosyl cobinamide kinase (ADOCBIK), EC 2.7.1.156
   Adenosyl cobinamide + ATP → Adenosyl cobinamide phosphate + ADP + proton  (cytosol)
   Genes: F914_RS15385
   MetaNetX MNXR81559

3. Adenosyl cobinamide phosphate guanyltransferase (ACBIPGT), EC 2.7.1.156
   Adenosyl cobinamide phosphate + GTP + proton → Adenosine-GDP-cobinamide + Diphosphate  (cytosol)
   Genes: 1217631.3.2060_35.peg
   MetaNetX MNXR356

4. Adenosylcobalamin 5-phosphate synthase (ADOCBLS), EC 3.1.3.73
   Adenosine-GDP-cobinamide + N1-(alpha-D-ribosyl)-5,6-dimethylbenzimidazole → Adenosylcobalamin + GMP + proton  (cytosol)
   Genes: 1217631.3.2056_38.peg
   MetaNetX MNXR81563

5. Adenosyl cobinamide kinase (GTP) (ADOCBIK2), EC 2.7.1.156
   Adenosyl cobinamide + GTP → Adenosyl cobinamide phosphate + GDP + proton  (cytosol)
   Genes: F914_RS15385
   MetaNetX MNXR85460

6. Oxygen Independent coproporphyrinogen-III oxidase (CPPPGO2), EC 1.3.99.22
   2 S-Adenosyl-L-methionine + Coproporphyrinogen III → 2 Carbon dioxide + 2 5-Deoxyadenosine + 2 L-methionine + Protoporphyrinogen IX  (cytosol)
   MetaNetX MNXR1273

7. protoporphyrinogen oxidase (anaerobic) (PPPGO3), EC 1.3.3.4
   3 Fumarate + Protoporphyrinogen IX → Protoporphyrin + 3 Succinate  (cytosol)
   MetaNetX MNXR69778

8. cob(I)yrinic acid a,c-diamide adenosyltransferase (CYRDAAT), EC 2.5.1.17
   ATP + Cob(I)yrinate a,c diamide + proton → Adenosyl cobyrinate diamide + triphosphate(5-)  (cytosol)
   Genes: 1217631.3.593_31.peg
   MetaNetX MNXR82082

9. alpha-ribazole 5-phosphate phosphatase (RZ5PP), EC 3.1.3.-
   N1-(5-Phospho-alpha-D-ribosyl)-5,6-dimethylbenzimidazole + Water → hydrogenphosphate + N1-(alpha-D-ribosyl)-5,6-dimethylbenzimidazole  (cytosol)
   Genes: F914_RS15375
   MetaNetX MNXR4671

10. S adenosyl L methionine uroporphyrinogen III C methyltransferase (UPP3MT3)
   S-Adenosyl-L-methionine + Uroporphyrinogen III ⇌ S-Adenosyl-L-homocysteine + proton + Precorrin 1  (cytosol)
   Genes: F914_RS09340
   MetaNetX MNXR5475

11. S adenosyl L methionine precorrin 1 C methyltransferase (P1CM)
   S-Adenosyl-L-methionine + Precorrin 1 ⇌ S-Adenosyl-L-homocysteine + dihydrosirohydrochlorin  (cytosol)
   Genes: F914_RS09340
   MetaNetX MNXR6043

12. sirohydrochlorin dehydrogenase (NAD) (SHCHD2), EC 1.3.1.76, 2.1.1.107
   dihydrosirohydrochlorin + Nicotinamide adenine dinucleotide → proton + Nicotinamide adenine dinucleotide - reduced + sirohydrochlorin  (cytosol)
   Genes: 1217631.3.818_1_2.peg or 1217631.3.818_1_2.peg
   MetaNetX MNXR69898

13. sirohydrochlorin ferrochelatase (SHCHF), EC 2.1.1.107, 1.3.1.76, 4.99.1.4
   Fe2+ + sirohydrochlorin → 3 proton + Siroheme  (cytosol)
   Genes: F914_RS09340
   MetaNetX MNXR69900

Genes: 1217631.3.2060_35.peg, F914_RS15385, 1217631.3.2056_38.peg, 1217631.3.593_31.peg, F914_RS09340, F914_RS15375, 1217631.3.818_1_2.peg